One subsystem of SRR9219865.asm1 (Gibbons-Lab/2021_microbiome_course_data), a genome-scale metabolic model of an organism or community that the file does not name: 14 reactions and 14 genes.
The model file names no subsystems; reactions are grouped by the subsystem or pathway that their identifiers have in BiGG, VMH, KEGG or MetaCyc, so a group may be only a fragment of its pathway.

reaction | equation | compartment | EC | gene rule | PMID
6PHBG_2 | Cellobiose 6 phosphate C12H21O14P + H2O -> D-Glucose 6-phosphate + D-Glucose + 2 H+ | cytosol | - | k141_244_56 or k141_590_43 | -
Beta-fructofuranosidase | H2O + Alpha,alpha'-Trehalose 6-phosphate <-> D-Fructose + D-Glucose 6-phosphate | cytosol | - | k141_870_39 | -
Maltose 6  phosphate glucosidase | H2O + Maltose 6'-phosphate <-> D-Glucose 6-phosphate + D-Glucose | cytosol | 3.2.1.122 | k141_244_56 or k141_870_39 | -
Beta-glucosidase | Cellobiose + H2O <-> 2 D-Glucose | cytosol | 3.2.1.21, 3.2.1.74 | k141_227_17 or k141_638_24 | -
Glycogen synthase  ADPGlc   4 units | 4 ADPglucose -> 4 ADP + Glycogen 4 units linear glucan + 4 H+ | cytosol | - | k141_1116_88 | -
1 4 alpha glucan branching enzyme  glyg4n   bglyg4n | Glycogen 4 units linear glucan -> Branching glycogen 4 units | cytosol | - | k141_1116_91 | -
Glycogen phosphorylase  4 units | Branching glycogen 4 units + 4 Phosphate -> 4 D-Glucose 1-phosphate | cytosol | - | k141_1116_87 | -
Glycogen debranching enzyme  bglyg4n   glyg4n | Branching glycogen 4 units -> Glycogen 4 units linear glucan | cytosol | - | k141_1116_90 | -
Glycogen phosphorylase  4 units | Glycogen 4 units linear glucan + 4 Phosphate -> 4 D-Glucose 1-phosphate | cytosol | - | k141_1116_87 | -
Isoamylase | Branching glycogen 4 units + H2O -> Maltotetraose | cytosol | - | k141_1116_90 | -
Alpha glucosidase | H2O + Maltose -> 2 D-Glucose | cytosol | 3.2.1.20 | k141_1391_12 or k141_1406_34 | -
Maltose phosphorylase | Maltose + Phosphate -> Beta D Glucose 1 phosphate + D-Glucose | cytosol | 2.4.1.8 | k141_1543_63 | -
PGMT_2 | Beta D Glucose 1 phosphate -> D-Glucose 6-phosphate | cytosol | - | k141_1543_64 | -
MNXR86162 | Maltose + Phosphate -> H2O + Maltose 6'-phosphate | cytosol | - | k141_868_39 | -

Genes: k141_244_56, k141_590_43, k141_227_17, k141_638_24, k141_870_39, k141_1116_91, k141_1116_87, k141_1116_88, k141_1116_90, k141_1391_12, k141_1406_34, k141_1543_63, k141_868_39, k141_1543_64

Subsystem: Starch and sucrose metabolism